KBase model GCF_000012485.1: Reactions with no subsystem (part 1 of 2)
Organism: Pelodictyon luteolum DSM 273
204 reactions and 153 genes.

1. FACOAL160(ISO) (rxn05250_c0), EC 6.2.1.3
   ATP + CoA + fa6 -> PPi + AMP + fa6coa  (cytosol)
   Genes: PLUT_RS10665 and PLUT_RS05085

2. isohexadecanoyl-1-acylglycerol-3-phosphate O-acyltransferase (rxn10219_c0), EC 2.3.1.51
   fa6coa + 1-isohexadecanoyl-sn-glycerol 3-phosphate -> CoA + H+ + 1,2-diisohexadecanoyl-sn-glycerol 3-phosphate  (cytosol)
   Genes: PLUT_RS10285

3. isohexadecanoyl-phosphatidate cytidylyltransferase (rxn10225_c0), EC 2.7.7.41
   CTP + 1,2-diisohexadecanoyl-sn-glycerol 3-phosphate <-> PPi + H+ + CDP-1,2-diisohexadecanoylglycerol  (cytosol)
   Genes: PLUT_RS09245

4. isohexadecanoyl-CDPdiacylglycerol-serine O-phosphatidyltransferase (rxn10231_c0), EC 2.7.8.8
   L-Serine + CDP-1,2-diisohexadecanoylglycerol -> CMP + 2 H+ + Diisohexadecanoylphosphatidylserine  (cytosol)
   Genes: PLUT_RS06875

5. isohexadecanoyl-phosphatidylserine decarboxylase (rxn10237_c0), EC 4.1.1.65
   2 H+ + Diisohexadecanoylphosphatidylserine <-> CO2 + Diisohexadecanoylphosphatidylethanolamine  (cytosol)
   Genes: PLUT_RS08330

6. isohexadecanoyl-CDPdiacylglycerol:sn-glycerol-3-phosphate 3-phosphatidyltransferase (rxn10264_c0), EC 2.7.8.5
   Glycerol-3-phosphate + CDP-1,2-diisohexadecanoylglycerol <-> CMP + Diisohexadecanoylphosphatidylglycerophosphate  (cytosol)
   Genes: PLUT_RS02325 and PLUT_RS08485

7. isohexadecanoyl-Phosphatidylglycerophosphate phosphohydrolase (rxn10270_c0), EC 3.1.3.27
   H2O + Diisohexadecanoylphosphatidylglycerophosphate -> Phosphate + H+ + Diisohexadecanoylphosphatidylglycerol  (cytosol)
   Genes: PLUT_RS02330

8. isohexadecanoyl-glycerol-3-phosphate O-acyltransferase (rxn10210_c0), EC 2.3.1.15
   Glycerol-3-phosphate + fa6coa -> CoA + 1-isohexadecanoyl-sn-glycerol 3-phosphate  (cytosol)
   Genes: PLUT_RS10635 and PLUT_RS00720

9. 14-methyl-pentadecanoyl-ACP:[acyl-carrier-protein] transferase (rxn05456_c0), EC 2.3.1.0
   CoA + 2 H+ + 14-methyl-pentadecanoyl-ACP <-> fa6coa + ACP  (cytosol)
   Genes: PLUT_RS00710

10. [Acyl-carrier-protein] acetyltransferase (rxn05457_c0)
   CoA + Myristoyl-ACP <-> Myristoyl-CoA + ACP  (cytosol)
   Genes: PLUT_RS00710

11. myristoyl-glycerol-3-phosphate O-acyltransferase (rxn10203_c0), EC 2.3.1.15
   Glycerol-3-phosphate + Myristoyl-CoA -> CoA + 1-tetradecanoyl-sn-glycerol 3-phosphate  (cytosol)
   Genes: PLUT_RS10635 and PLUT_RS00720

12. myristoyl-1-acylglycerol-3-phosphate O-acyltransferase (rxn10212_c0), EC 2.3.1.51
   H+ + Myristoyl-CoA + 1-tetradecanoyl-sn-glycerol 3-phosphate -> CoA + 1,2-ditetradecanoyl-sn-glycerol 3-phosphate  (cytosol)
   Genes: PLUT_RS10285

13. stearyl-ACP:[acyl-carrier-protein] transferase (rxn05459_c0), EC 2.3.1.3
   CoA + H+ + Octodecanoyl-ACP <-> strcoa + ACP  (cytosol)
   Genes: PLUT_RS00710

14. stearoyl-1-acylglycerol-3-phosphate O-acyltransferase (rxn10213_c0), EC 2.3.1.51
   H+ + strcoa + 1-octadecanoyl-sn-glycerol 3-phosphate -> CoA + 1,2-dioctadecanoyl-sn-glycerol 3-phosphate  (cytosol)
   Genes: PLUT_RS10285

15. 13-methyl-tetra-decanoyl-ACP:[acyl-carrier-protein] transferase (rxn05453_c0), EC 2.3.1.0
   CoA + 2 H+ + 13-methyl-tetra-decanoyl-ACP <-> fa3coa + ACP  (cytosol)
   Genes: PLUT_RS00710

16. isopentadecanoyl-glycerol-3-phosphate O-acyltransferase (rxn10208_c0), EC 2.3.1.15
   Glycerol-3-phosphate + fa3coa -> CoA + 1-isopentadecanoyl-sn-glycerol 3-phosphate  (cytosol)
   Genes: PLUT_RS10635 and PLUT_RS00720

17. isopentadecanoyl-1-acylglycerol-3-phosphate O-acyltransferase (rxn10217_c0), EC 2.3.1.51
   fa3coa + 1-isopentadecanoyl-sn-glycerol 3-phosphate -> CoA + H+ + 1,2-diisopentadecanoyl-sn-glycerol 3-phosphate  (cytosol)
   Genes: PLUT_RS10285

18. isopentadecanoyl-phosphatidate cytidylyltransferase (rxn10223_c0), EC 2.7.7.41
   CTP + 1,2-diisopentadecanoyl-sn-glycerol 3-phosphate <-> PPi + H+ + CDP-1,2-diisopentadecanoylglycerol  (cytosol)
   Genes: PLUT_RS09245

19. isopentadecanoyl-CDPdiacylglycerol:sn-glycerol-3-phosphate 3-phosphatidyltransferase (rxn10262_c0), EC 2.7.8.5
   Glycerol-3-phosphate + CDP-1,2-diisopentadecanoylglycerol <-> CMP + Diisopentadecanoylphosphatidylglycerophosphate  (cytosol)
   Genes: PLUT_RS02325 and PLUT_RS08485

20. isopentadecanoyl-Phosphatidylglycerophosphate phosphohydrolase (rxn10268_c0), EC 3.1.3.27
   H2O + Diisopentadecanoylphosphatidylglycerophosphate -> Phosphate + H+ + Diisopentadecanoylphosphatidylglycerol  (cytosol)
   Genes: PLUT_RS02330

21. isopentadecanoyl-CDPdiacylglycerol-serine O-phosphatidyltransferase (rxn10229_c0), EC 2.7.8.8
   L-Serine + CDP-1,2-diisopentadecanoylglycerol -> CMP + 2 H+ + Diisopentadecanoylphosphatidylserine  (cytosol)
   Genes: PLUT_RS06875

22. isopentadecanoyl-phosphatidylserine decarboxylase (rxn10235_c0), EC 4.1.1.65
   2 H+ + Diisopentadecanoylphosphatidylserine <-> CO2 + Diisopentadecanoylphosphatidylethanolamine  (cytosol)
   Genes: PLUT_RS08330

23. 2-methylbutanoyl-CoA:[acyl-carrier-protein] transferase (rxn05358_c0), EC 2.3.1.0
   2-Methylbutyryl-CoA + ACP <-> CoA + H+ + 2-methylbutyryl-ACP  (cytosol)
   Genes: PLUT_RS00710

24. 4-methyl-3-oxo-hexanoyl-ACP:malonyl-[acyl-carrier-protein] C-acyltransferase (decarboxylating) (rxn05359_c0), EC 2.3.1.0
   Malonyl-acyl-carrierprotein- + 2-methylbutyryl-ACP -> CO2 + ACP + 4-methyl-3-oxo-hexanoyl-ACP  (cytosol)
   Genes: PLUT_RS00715 and PLUT_RS00695

25. 2-methylpropionyl-CoA:[acyl-carrier-protein] transferase (rxn05408_c0), EC 2.3.1.0
   Isobutyryl-CoA + ACP <-> CoA + H+ + isobutyryl-ACP  (cytosol)
   Genes: PLUT_RS00710

26. 2-methylpropionyl-ACP:malonyl-[acyl-carrier-protein] C-acyltransferase (decarboxylating) (rxn05409_c0), EC 2.3.1.0
   Malonyl-acyl-carrierprotein- + isobutyryl-ACP -> CO2 + ACP + 4-methyl-3-oxo-pentanoyl-ACP  (cytosol)
   Genes: PLUT_RS00715 and PLUT_RS00695

27. 14-methyl-hexa-decanoyl-ACP:[acyl-carrier-protein] transferase (rxn05452_c0), EC 2.3.1.0
   CoA + 2 H+ + 14-methyl-hexa-decanoyl-ACP <-> fa12coa + ACP  (cytosol)
   Genes: PLUT_RS00710

28. anteisoheptadecanoyl-1-acylglycerol-3-phosphate O-acyltransferase (rxn10215_c0), EC 2.3.1.51
   fa12coa + 1-anteisoheptadecanoyl-sn-glycerol 3-phosphate -> CoA + H+ + 1,2-dianteisoheptadecanoyl-sn-glycerol 3-phosphate  (cytosol)
   Genes: PLUT_RS10285

29. anteisoheptadecanoyl-phosphatidate cytidylyltransferase (rxn10221_c0), EC 2.7.7.41
   CTP + 1,2-dianteisoheptadecanoyl-sn-glycerol 3-phosphate <-> PPi + H+ + CDP-1,2-dianteisoheptadecanoylglycerol  (cytosol)
   Genes: PLUT_RS09245

30. anteisoheptadecanoyl-CDPdiacylglycerol-serine O-phosphatidyltransferase (rxn10227_c0), EC 2.7.8.8
   L-Serine + CDP-1,2-dianteisoheptadecanoylglycerol -> CMP + 2 H+ + Dianteisoheptadecanoylphosphatidylserine  (cytosol)
   Genes: PLUT_RS06875

31. anteisoheptadecanoyl-phosphatidylserine decarboxylase (rxn10233_c0), EC 4.1.1.65
   2 H+ + Dianteisoheptadecanoylphosphatidylserine <-> CO2 + Dianteisoheptadecanoylphosphatidylethanolamine  (cytosol)
   Genes: PLUT_RS08330

32. GramNegativeBiomass auto biomass (bio1_biomass)
   35.5403 H2O + 40.1102 ATP + 0.00309647 NAD + 0.00309647 NADP + 0.00309647 CoA + 0.00309647 FAD + 0.00309647 Pyridoxal phosphate + 0.00309647 S-Adenosyl-L-methionine + 0.219088 L-Glutamate + 0.00309647 Heme + 0.00309647 Mn2+ + 0.50987 Glycine + 0.00309647 Zn2+ + 0.427934 L-Alanine + 0.135407 GTP + 0.285438 L-Lysine + 0.200831 L-Aspartate + 0.00309647 GSH + 0.00309647 Sulfate + 0.246697 L-Arginine + 0.0841036 CTP + 0.219088 L-Glutamine + 0.179456 L-Serine + 0.00309647 TPP + 0.00309647 Cu2+ + 0.127801 L-Methionine + 0.0908319 UTP + 0.00309647 Ca2+ + 0.0472019 L-Tryptophan + 0.154519 L-Phenylalanine + 0.120677 L-Tyrosine + 0.0761465 L-Cysteine + 0.00309647 Tetrahydrofolate + 0.00309647 Cl- + 0.375389 L-Leucine + 0.0136806 dATP + 0.00309647 Putrescine + 0.0792636 L-Histidine + 0.184355 L-Proline + 0.200831 L-Asparagine + 0.00309647 Co2+ + 0.352233 L-Valine + 0.211073 L-Threonine + 0.00309647 Calomide + 0.00309647 10-Formyltetrahydrofolate + 0.00309647 K+ + 0.00309647 Riboflavin + 0.0183583 dGTP + 0.00309647 Mg + 0.00309647 Spermidine + 0.241799 L-Isoleucine + 0.00309647 5-Methyltetrahydrofolate + 0.0183583 dCTP + 0.0136806 TTP + 0.00309647 Siroheme + 0.0250106 Bactoprenyl diphosphate + 0.00309647 Fe2+ + 0.00309647 fe3 + 0.00309647 ACP + 0.00309647 2-Demethylmenaquinone 8 + 0.0250106 core oligosaccharide lipid A + 0.00309647 Menaquinone 8 + 0.010648 phosphatidylethanolamine dioctadecanoyl + 0.010648 Phosphatidylglycerol dioctadecanoyl + 0.00309647 Ubiquinone-8 + 0.0250106 Peptidoglycan polymer (n subunits) + 0.010648 Diisoheptadecanoylphosphatidylethanolamine + 0.010648 Dianteisoheptadecanoylphosphatidylethanolamine + 0.010648 Diisoheptadecanoylphosphatidylglycerol + 0.010648 Dianteisoheptadecanoylphosphatidylglycerol + 0.010648 Stearoylcardiolipin (B. subtilis) + 0.010648 Isoheptadecanoylcardiolipin (B. subtilis) + 0.010648 Anteisoheptadecanoylcardiolipin (B. subtilis) + Protein biosynthesis + DNA replication + RNA transcription -> 40 ADP + 39.9969 Phosphate + 0.484596 PPi + 40 H+ + 0.00309647 Dimethylbenzimidazole + 0.00309647 Cobinamide + Biomass + 0.00309647 apo-ACP + 0.0250106 Peptidoglycan polymer (n-1 subunits)  (cytosol)

33. Peptidoglycan subunit synthesis (rxn10199_c0)
   Undecaprenyl-diphospho-N-acetylmuramoyl--N-acetylglucosamine-L-ala-D-glu-meso-2-6-diaminopimeloyl-D-ala-D-ala + Peptidoglycan polymer (n-1 subunits) <-> Bactoprenyl diphosphate + Peptidoglycan polymer (n subunits)  (cytosol)
   Genes: PLUT_RS10045

34. anteisoheptadecanoyl-CDPdiacylglycerol:sn-glycerol-3-phosphate 3-phosphatidyltransferase (rxn10260_c0), EC 2.7.8.5
   Glycerol-3-phosphate + CDP-1,2-dianteisoheptadecanoylglycerol <-> CMP + Dianteisoheptadecanoylphosphatidylglycerophosphate  (cytosol)
   Genes: PLUT_RS02325 and PLUT_RS08485

35. anteisoheptadecanoyl-Phosphatidylglycerophosphate phosphohydrolase (rxn10266_c0), EC 3.1.3.27
   H2O + Dianteisoheptadecanoylphosphatidylglycerophosphate -> Phosphate + H+ + Dianteisoheptadecanoylphosphatidylglycerol  (cytosol)
   Genes: PLUT_RS02330

36. anteisoheptadecanoyl-cardiolipin synthase (rxn10338_c0)
   2 Dianteisoheptadecanoylphosphatidylglycerol -> Glycerol + Anteisoheptadecanoylcardiolipin (B. subtilis)  (cytosol)

37. anteisoheptadecanoyl-glycerol-3-phosphate O-acyltransferase (rxn10206_c0), EC 2.3.1.15
   Glycerol-3-phosphate + fa12coa -> CoA + 1-anteisoheptadecanoyl-sn-glycerol 3-phosphate  (cytosol)
   Genes: PLUT_RS10635 and PLUT_RS00720

38. 12-methyl-tetra-decanoyl-ACP:[acyl-carrier-protein] transferase (rxn05451_c0), EC 2.3.1.0
   CoA + 2 H+ + 12-methyl-tetra-decanoyl-ACP <-> fa4coa + ACP  (cytosol)
   Genes: PLUT_RS00710

39. anteisopentadecanoyl-glycerol-3-phosphate O-acyltransferase (rxn10209_c0), EC 2.3.1.15
   Glycerol-3-phosphate + fa4coa -> CoA + 1-anteisopentadecanoyl-sn-glycerol 3-phosphate  (cytosol)
   Genes: PLUT_RS10635 and PLUT_RS00720

40. anteisopentadecanoyl-1-acylglycerol-3-phosphate O-acyltransferase (rxn10218_c0), EC 2.3.1.51
   fa4coa + 1-anteisopentadecanoyl-sn-glycerol 3-phosphate -> CoA + H+ + 1,2-dianteisopentadecanoyl-sn-glycerol 3-phosphate  (cytosol)
   Genes: PLUT_RS10285

41. anteisopentadecanoyl-phosphatidate cytidylyltransferase (rxn10224_c0), EC 2.7.7.41
   CTP + 1,2-dianteisopentadecanoyl-sn-glycerol 3-phosphate <-> PPi + H+ + CDP-1,2-dianteisopentadecanoylglycerol  (cytosol)
   Genes: PLUT_RS09245

42. anteisopentadecanoyl-CDPdiacylglycerol-serine O-phosphatidyltransferase (rxn10230_c0), EC 2.7.8.8
   L-Serine + CDP-1,2-dianteisopentadecanoylglycerol -> CMP + 2 H+ + Dianteisopentadecanoylphosphatidylserine  (cytosol)
   Genes: PLUT_RS06875

43. anteisopentadecanoyl-phosphatidylserine decarboxylase (rxn10236_c0), EC 4.1.1.65
   2 H+ + Dianteisopentadecanoylphosphatidylserine <-> CO2 + Dianteisopentadecanoylphosphatidylethanolamine  (cytosol)
   Genes: PLUT_RS08330

44. anteisopentadecanoyl-CDPdiacylglycerol:sn-glycerol-3-phosphate 3-phosphatidyltransferase (rxn10263_c0), EC 2.7.8.5
   Glycerol-3-phosphate + CDP-1,2-dianteisopentadecanoylglycerol <-> CMP + Dianteisopentadecanoylphosphatidylglycerophosphate  (cytosol)
   Genes: PLUT_RS02325 and PLUT_RS08485

45. anteisopentadecanoyl-Phosphatidylglycerophosphate phosphohydrolase (rxn10269_c0), EC 3.1.3.27
   H2O + Dianteisopentadecanoylphosphatidylglycerophosphate -> Phosphate + H+ + Dianteisopentadecanoylphosphatidylglycerol  (cytosol)
   Genes: PLUT_RS02330

46. 12-methyl-tridecanoyl-ACP:[acyl-carrier-protein] transferase (rxn05455_c0), EC 2.3.1.0
   CoA + 2 H+ + 12-methyl-tridecanoyl-ACP <-> fa1coa + ACP  (cytosol)
   Genes: PLUT_RS00710

47. isotetradecanoyl-1-acylglycerol-3-phosphate O-acyltransferase (rxn10216_c0), EC 2.3.1.51
   fa1coa + 1-isotetradecanoyl-sn-glycerol 3-phosphate -> CoA + H+ + 1,2-diisotetradecanoyl-sn-glycerol 3-phosphate  (cytosol)
   Genes: PLUT_RS10285

48. isotetradecanoyl-phosphatidate cytidylyltransferase (rxn10222_c0), EC 2.7.7.41
   CTP + 1,2-diisotetradecanoyl-sn-glycerol 3-phosphate <-> PPi + H+ + CDP-1,2-diisotetradecanoylglycerol  (cytosol)
   Genes: PLUT_RS09245

49. isotetradecanoyl-CDPdiacylglycerol-serine O-phosphatidyltransferase (rxn10228_c0), EC 2.7.8.8
   L-Serine + CDP-1,2-diisotetradecanoylglycerol -> CMP + 2 H+ + Diisotetradecanoylphosphatidylserine  (cytosol)
   Genes: PLUT_RS06875

50. isotetradecanoyl-phosphatidylserine decarboxylase (rxn10234_c0), EC 4.1.1.65
   2 H+ + Diisotetradecanoylphosphatidylserine <-> CO2 + Diisotetradecanoylphosphatidylethanolamine  (cytosol)
   Genes: PLUT_RS08330

51. isotetradecanoyl-CDPdiacylglycerol:sn-glycerol-3-phosphate 3-phosphatidyltransferase (rxn10261_c0), EC 2.7.8.5
   Glycerol-3-phosphate + CDP-1,2-diisotetradecanoylglycerol <-> CMP + Diisotetradecanoylphosphatidylglycerophosphate  (cytosol)
   Genes: PLUT_RS02325 and PLUT_RS08485

52. isotetradecanoyl-Phosphatidylglycerophosphate phosphohydrolase (rxn10267_c0), EC 3.1.3.27
   H2O + Diisotetradecanoylphosphatidylglycerophosphate -> Phosphate + H+ + Diisotetradecanoylphosphatidylglycerol  (cytosol)
   Genes: PLUT_RS02330

53. isotetradecanoyl-glycerol-3-phosphate O-acyltransferase (rxn10207_c0), EC 2.3.1.15
   Glycerol-3-phosphate + fa1coa -> CoA + 1-isotetradecanoyl-sn-glycerol 3-phosphate  (cytosol)
   Genes: PLUT_RS10635 and PLUT_RS00720

54. 15-methyl-hexa-decanoyl-ACP:[acyl-carrier-protein] transferase (rxn05454_c0), EC 2.3.1.0
   CoA + 2 H+ + 15-methyl-hexa-decanoyl-ACP <-> fa11coa + ACP  (cytosol)
   Genes: PLUT_RS00710

55. isoheptadecanoyl-glycerol-3-phosphate O-acyltransferase (rxn10205_c0), EC 2.3.1.15
   Glycerol-3-phosphate + fa11coa -> CoA + 1-isoheptadecanoyl-sn-glycerol 3-phosphate  (cytosol)
   Genes: PLUT_RS10635 and PLUT_RS00720

56. isoheptadecanoyl-1-acylglycerol-3-phosphate O-acyltransferase (rxn10214_c0), EC 2.3.1.51
   fa11coa + 1-isoheptadecanoyl-sn-glycerol 3-phosphate -> CoA + H+ + 1,2-diisoheptadecanoyl-sn-glycerol 3-phosphate  (cytosol)
   Genes: PLUT_RS10285

57. isoheptadecanoyl-phosphatidate cytidylyltransferase (rxn10220_c0), EC 2.7.7.41
   CTP + 1,2-diisoheptadecanoyl-sn-glycerol 3-phosphate <-> PPi + H+ + CDP-1,2-diisoheptadecanoylglycerol  (cytosol)
   Genes: PLUT_RS09245

58. isoheptadecanoyl-CDPdiacylglycerol-serine O-phosphatidyltransferase (rxn10226_c0), EC 2.7.8.8
   L-Serine + CDP-1,2-diisoheptadecanoylglycerol -> CMP + 2 H+ + Diisoheptadecanoylphosphatidylserine  (cytosol)
   Genes: PLUT_RS06875

59. isoheptadecanoyl-phosphatidylserine decarboxylase (rxn10232_c0), EC 4.1.1.65
   2 H+ + Diisoheptadecanoylphosphatidylserine <-> CO2 + Diisoheptadecanoylphosphatidylethanolamine  (cytosol)
   Genes: PLUT_RS08330

60. isoheptadecanoyl-CDPdiacylglycerol:sn-glycerol-3-phosphate 3-phosphatidyltransferase (rxn10259_c0), EC 2.7.8.5
   Glycerol-3-phosphate + CDP-1,2-diisoheptadecanoylglycerol <-> CMP + Diisoheptadecanoylphosphatidylglycerophosphate  (cytosol)
   Genes: PLUT_RS02325 and PLUT_RS08485

61. isoheptadecanoyl-Phosphatidylglycerophosphate phosphohydrolase (rxn10265_c0), EC 3.1.3.27
   H2O + Diisoheptadecanoylphosphatidylglycerophosphate -> Phosphate + H+ + Diisoheptadecanoylphosphatidylglycerol  (cytosol)
   Genes: PLUT_RS02330

62. isoheptadecanoyl-cardiolipin synthase (rxn10337_c0)
   2 Diisoheptadecanoylphosphatidylglycerol -> Glycerol + Isoheptadecanoylcardiolipin (B. subtilis)  (cytosol)

63. 3-methylbutanoyl-CoA:[acyl-carrier-protein] transferase (rxn05383_c0), EC 2.3.1.0
   Isovaleryl-CoA + ACP <-> CoA + H+ + isovaleryl-ACP  (cytosol)
   Genes: PLUT_RS00710

64. 3-methylbutanoyl-ACP:malonyl-[acyl-carrier-protein] C-acyltransferase (decarboxylating) (rxn05384_c0), EC 2.3.1.0
   Malonyl-acyl-carrierprotein- + isovaleryl-ACP -> CO2 + ACP + 5-methyl-3-oxo-hexanoyl-ACP  (cytosol)
   Genes: PLUT_RS00715 and PLUT_RS00695

65. 5-methyl-3-oxo-hexanoyl-ACP:NADP+ oxidoreductase (rxn05385_c0), EC 1.1.1.0
   NADPH + H+ + 5-methyl-3-oxo-hexanoyl-ACP <-> NADP + 5-methyl-3-hydroxy-hexanoyl-ACP  (cytosol)
   Genes: PLUT_RS10475 and PLUT_RS00705

66. 5-methyl-3-hydroxy-hexanoyl-ACP hydro-lyase (rxn05386_c0), EC 4.2.1.0
   5-methyl-3-hydroxy-hexanoyl-ACP -> H2O + 5-methyl-trans-hex-2-enoyl-ACP  (cytosol)

67. 5-methyl-trans-hex-2-enoyl-ACP:NAD+ oxidoreductase (A-specific) (rxn05439_c0), EC 1.3.1.0
   NADH + H+ + 5-methyl-trans-hex-2-enoyl-ACP -> NAD + 5-methyl-hexanoyl-ACP  (cytosol)
   Genes: PLUT_RS02375

68. 5-methyl-hexanoyl-ACP:malonyl-[acyl-carrier-protein] C-acyltransferase (decarboxylating) (rxn05388_c0), EC 2.3.1.0
   Malonyl-acyl-carrierprotein- + 5-methyl-hexanoyl-ACP -> CO2 + ACP + 7-methyl-3-oxo-octanoyl-ACP  (cytosol)
   Genes: PLUT_RS00695 and PLUT_RS00715

69. 7-methyl-3-oxo-octanoyl-ACP:NADP+ oxidoreductase (rxn05389_c0), EC 1.1.1.0
   NADPH + H+ + 7-methyl-3-oxo-octanoyl-ACP <-> NADP + 7-methyl-3-hydroxy-octanoyl-ACP  (cytosol)
   Genes: PLUT_RS00705 and PLUT_RS10475

70. 7-methyl-3-hydroxy-octanoyl-ACP hydro-lyase (rxn05390_c0), EC 4.2.1.0
   7-methyl-3-hydroxy-octanoyl-ACP -> H2O + 7-methyl-trans-oct-2-enoyl-ACP  (cytosol)

71. 7-methyl-trans-oct-2-enoyl-ACP:NAD+ oxidoreductase (A-specific) (rxn05440_c0), EC 1.3.1.0
   NADH + H+ + 7-methyl-trans-oct-2-enoyl-ACP -> NAD + 7-methyl-octanoyl-ACP  (cytosol)
   Genes: PLUT_RS02375

72. 7-methyl-octanoyl-ACP:malonyl-[acyl-carrier-protein] C-acyltransferase (decarboxylating) (rxn05392_c0), EC 2.3.1.0
   Malonyl-acyl-carrierprotein- + 7-methyl-octanoyl-ACP -> CO2 + ACP + 9-methyl-3-oxo-decanoyl-ACP  (cytosol)
   Genes: PLUT_RS00715 and PLUT_RS00695

73. 9-methyl-3-oxo-decanoyl-ACP:NADP+ oxidoreductase (rxn05393_c0), EC 1.1.1.0
   NADPH + H+ + 9-methyl-3-oxo-decanoyl-ACP <-> NADP + 9-methyl-3-hydroxy-decanoyl-ACP  (cytosol)
   Genes: PLUT_RS00705 and PLUT_RS10475

74. 9-methyl-3-hydroxy-decanoyl-ACP hydro-lyase (rxn05394_c0), EC 4.2.1.0
   9-methyl-3-hydroxy-decanoyl-ACP -> H2O + 9-methyl-trans-dec-2-enoyl-ACP  (cytosol)

75. 9-methyl-trans-dec-2-enoyl-ACP:NAD+ oxidoreductase (A-specific) (rxn05441_c0), EC 1.3.1.0
   NADH + H+ + 9-methyl-trans-dec-2-enoyl-ACP -> NAD + 9-methyl-decanoyl-ACP  (cytosol)
   Genes: PLUT_RS02375

76. 9-methyl-decanoyl-ACP:malonyl-[acyl-carrier-protein] C-acyltransferase (decarboxylating) (rxn05396_c0), EC 2.3.1.0
   Malonyl-acyl-carrierprotein- + 9-methyl-decanoyl-ACP -> CO2 + ACP + 11-methyl-3-oxo-dodecanoyl-ACP  (cytosol)
   Genes: PLUT_RS00715 and PLUT_RS00695

77. 11-methyl-3-oxo-dodecanoyl-ACP:NADP+ oxidoreductase (rxn05397_c0), EC 1.1.1.0
   NADPH + H+ + 11-methyl-3-oxo-dodecanoyl-ACP <-> NADP + 11-methyl-3-hydroxy-dodecanoyl-ACP  (cytosol)
   Genes: PLUT_RS00705 and PLUT_RS10475

78. 11-methyl-3-hydroxy-dodecanoyl-ACP hydro-lyase (rxn05398_c0), EC 4.2.1.0
   11-methyl-3-hydroxy-dodecanoyl-ACP -> H2O + 11-methyl-trans-dodec-2-enoyl-ACP  (cytosol)

79. 11-methyl-trans-dodec-2-enoyl-ACP:NAD+ oxidoreductase (A-specific) (rxn05442_c0), EC 1.3.1.0
   NADH + H+ + 11-methyl-trans-dodec-2-enoyl-ACP -> NAD + 11-methyl-dodecanoyl-ACP  (cytosol)
   Genes: PLUT_RS02375

80. 11-methyl-dodecanoyl-ACP:malonyl-[acyl-carrier-protein] C-acyltransferase (decarboxylating) (rxn05400_c0), EC 2.3.1.0
   Malonyl-acyl-carrierprotein- + 11-methyl-dodecanoyl-ACP -> CO2 + ACP + 13-methyl-3-oxo-tetra-decanoyl-ACP  (cytosol)
   Genes: PLUT_RS00695 and PLUT_RS00715

81. 13-methyl-3-oxo-tetra-decanoyl-ACP:NADP+ oxidoreductase (rxn05401_c0), EC 1.1.1.0
   NADPH + H+ + 13-methyl-3-oxo-tetra-decanoyl-ACP <-> NADP + 13-methyl-3-hydroxy-tetra-decanoyl-ACP  (cytosol)
   Genes: PLUT_RS00705 and PLUT_RS10475

82. 13-methyl-3-hydroxy-tetra-decanoyl-ACP hydro-lyase (rxn05402_c0), EC 4.2.1.0
   13-methyl-3-hydroxy-tetra-decanoyl-ACP -> H2O + 13-methyl-trans-tetra-dec-2-enoyl-ACP  (cytosol)

83. 13-methyl-trans-tetra-dec-2-enoyl-ACP:NAD+ oxidoreductase (A-specific) (rxn05443_c0), EC 1.3.1.0
   NADH + H+ + 13-methyl-trans-tetra-dec-2-enoyl-ACP -> NAD + 13-methyl-tetra-decanoyl-ACP  (cytosol)
   Genes: PLUT_RS02375

84. 13-methyl-tetra-decanoyl-ACP:malonyl-[acyl-carrier-protein] C-acyltransferase (decarboxylating) (rxn05404_c0), EC 2.3.1.0
   Malonyl-acyl-carrierprotein- + 13-methyl-tetra-decanoyl-ACP -> CO2 + ACP + 15-methyl-3-oxo-hexa-decanoyl-ACP  (cytosol)
   Genes: PLUT_RS00715 and PLUT_RS00695

85. 15-methyl-3-oxo-hexa-decanoyl-ACP:NADP+ oxidoreductase (rxn05405_c0), EC 1.1.1.0
   NADPH + H+ + 15-methyl-3-oxo-hexa-decanoyl-ACP <-> NADP + 15-methyl-3-hydroxy-hexa-decanoyl-ACP  (cytosol)
   Genes: PLUT_RS10475 and PLUT_RS00705

86. 15-methyl-3-hydroxy-hexa-decanoyl-ACP hydro-lyase (rxn05406_c0), EC 4.2.1.0
   15-methyl-3-hydroxy-hexa-decanoyl-ACP -> H2O + 15-methyl-trans-hexa-dec-2-enoyl-ACP  (cytosol)

87. 15-methyl-trans-hexa-dec-2-enoyl-ACP:NAD+ oxidoreductase (A-specific) (rxn05444_c0), EC 1.3.1.0
   NADH + H+ + 15-methyl-trans-hexa-dec-2-enoyl-ACP -> NAD + 15-methyl-hexa-decanoyl-ACP  (cytosol)
   Genes: PLUT_RS02375

88. 4-methyl-3-oxo-pentanoyl-ACP:NADP+ oxidoreductase (rxn05410_c0), EC 1.1.1.0
   NADPH + H+ + 4-methyl-3-oxo-pentanoyl-ACP <-> NADP + 4-methyl-3-hydroxy-pentanoyl-ACP  (cytosol)
   Genes: PLUT_RS10475 and PLUT_RS00705

89. 4-methyl-3-oxo-hexanoyl-ACP:NADP+ oxidoreductase (rxn05360_c0), EC 1.1.1.0
   NADPH + H+ + 4-methyl-3-oxo-hexanoyl-ACP <-> NADP + 4-methyl-3-hydroxy-hexanoyl-ACP  (cytosol)
   Genes: PLUT_RS10475 and PLUT_RS00705

90. 4-methyl-3-hydroxy-hexanoyl-ACP hydro-lyase (rxn05361_c0), EC 4.2.1.0
   4-methyl-3-hydroxy-hexanoyl-ACP -> H2O + 4-methyl-trans-hex-2-enoyl-ACP  (cytosol)

91. 4-methyl-trans-hex-2-enoyl-ACP:NAD+ oxidoreductase (A-specific) (rxn05433_c0), EC 1.3.1.0
   NADH + H+ + 4-methyl-trans-hex-2-enoyl-ACP -> NAD + 4-methyl-hexanoyl-ACP  (cytosol)
   Genes: PLUT_RS02375

92. 4-methyl-hexanoyl-ACP:malonyl-[acyl-carrier-protein] C-acyltransferase (decarboxylating) (rxn05363_c0), EC 2.3.1.0
   Malonyl-acyl-carrierprotein- + 4-methyl-hexanoyl-ACP -> CO2 + ACP + 6-methyl-3-oxo-octanoyl-ACP  (cytosol)
   Genes: PLUT_RS00695 and PLUT_RS00715

93. 6-methyl-3-oxo-octanoyl-ACP:NADP+ oxidoreductase (rxn05364_c0), EC 1.1.1.0
   NADPH + H+ + 6-methyl-3-oxo-octanoyl-ACP <-> NADP + 6-methyl-3-hydroxy-octanoyl-ACP  (cytosol)
   Genes: PLUT_RS00705 and PLUT_RS10475

94. 6-methyl-3-hydroxy-octanoyl-ACP hydro-lyase (rxn05365_c0), EC 4.2.1.0
   6-methyl-3-hydroxy-octanoyl-ACP -> H2O + 6-methyl-trans-oct-2-enoyl-ACP  (cytosol)

95. 6-methyl-trans-oct-2-enoyl-ACP:NAD+ oxidoreductase (A-specific) (rxn05434_c0), EC 1.3.1.0
   NADH + H+ + 6-methyl-trans-oct-2-enoyl-ACP -> NAD + 6-methyl-octanoyl-ACP  (cytosol)
   Genes: PLUT_RS02375

96. 6-methyl-octanoyl-ACP:malonyl-[acyl-carrier-protein] C-acyltransferase (decarboxylating) (rxn05367_c0), EC 2.3.1.0
   Malonyl-acyl-carrierprotein- + 6-methyl-octanoyl-ACP -> CO2 + ACP + 8-methyl-3-oxo-decanoyl-ACP  (cytosol)
   Genes: PLUT_RS00695 and PLUT_RS00715